C5-Branched dibasic acid metabolism - Campylobacter jejuni 4031
KEGG pathway cjx00660
Organism: Campylobacter jejuni 4031 (Prokaryotes > Bacteria > Campylobacterota > Campylobacter)
Genes are placed on KEGG's reference pathway by orthology. The organism may not use every step.
Only part of this genome's gene assignments is listed here.
Class: Metabolism > Carbohydrate metabolism

Isoleucine biosynthesis, pyruvate => 2-oxobutanoate (module M00535, partly present)
(1) Pyruvate => (R)-2-Methylmalate. Reaction R07399.
(2) (R)-2-Methylmalate <=> 2-Methylmaleate. (R)-2-Methylmalate <=> 2-Methylmaleate + H2O (R03896, EC 4.2.1.35). Catalysed by 3-isopropylmalate/(R)-2-methylmalate dehydratase large subunit: BN867_16900; 3-isopropylmalate/(R)-2-methylmalate dehydratase small subunit: BN867_16890.
(3) 2-Methylmaleate <=> D-erythro-3-Methylmalate. 2-Methylmaleate + H2O <=> D-erythro-3-Methylmalate (R03898, EC 4.2.1.35). Catalysed by 3-isopropylmalate/(R)-2-methylmalate dehydratase large subunit: BN867_16900; 3-isopropylmalate/(R)-2-methylmalate dehydratase small subunit: BN867_16890.
(4) D-erythro-3-Methylmalate <=> 2-Oxobutanoate. 2-Oxobutanoate + CO2 + NADH + H+ <=> D-erythro-3-Methylmalate + NAD+ (R00994, EC 1.1.1.85). Catalysed by 3-isopropylmalate dehydrogenase: BN867_16910.

Further reactions
Pyruvate => (S)-2-Acetolactate. (S)-2-Acetolactate + CO2 <=> 2 Pyruvate (R00226, EC 2.2.1.6). Catalysed by acetolactate synthase I/II/III large subunit: BN867_05830; acetolactate synthase I/III small subunit: BN867_05840.
Itaconate <=> Itaconyl-CoA. ATP + Itaconate + CoA <=> ADP + Orthophosphate + Itaconyl-CoA (R02404, EC 6.2.1.5). Catalysed by succinyl-CoA synthetase alpha subunit: BN867_05440; succinyl-CoA synthetase beta subunit: BN867_05430.
